3,8-divinyl-chlorophyllide a biosynthesis II (anaerobic) in Streptomyces albus J1074
Subsystem of META-1 (Salb-GEM), a genome-scale metabolic model of Streptomyces albus J1074. It holds 3 reactions and 3 genes.

- ATP + Mg2+ + protoporphyrin IX + H2O → ADP + Mg-protoporphyrin + 3 H+ + phosphate in the system. magnesium chelatase (EC 6.6.1.1), encoded by AGI91292.1.
- 4 H+ + uroporphyrinogen-III → 4 CO2 + coproporphyrinogen III in the system. uroporphyrinogen-III decarboxylase;uroporphyrinogen decarboxylase;uroporphyrinogen III decarboxylase (EC 4.1.1.37), encoded by AGI87161.1.
- coproporphyrinogen III + 2 S-Adenosyl-L-methionine → 2 CO2 + 2 5'-deoxyadenosine + 2 L-methionine + protoporphyrinogen IX in the system. coproporphyrinogen dehydrogenase;coproporphyrinogen III dehydrogenase (EC 1.3.98.3), encoded by AGI90704.1.

Genes: AGI91292.1, AGI90704.1, AGI87161.1